# De Novo Triacylglycerol Biosynthesis TG(14:0/18:3(9Z,12Z,15Z)/16:0) (SMP0151319)

Organism: Bos taurus
Category: Metabolite Pathway / Metabolic
Propagated by homology from SMP0016763

## Description
A triglyceride (TG, triacylglycerol, TAG, or triacylglyceride) is an ester derived from glycerol and three fatty acids. Triglycerides are the main constituents of body fat in humans and other animals, as well as vegetable fat. They are also present in the blood to enable the bidirectional transference of adipose fat and blood glucose from the liver, and are a major component of human skin oils. (Wikipedia) De novo biosynthesis of triglycerides is also known as the phosphatidic acid pathway, and it is mainly associated with the liver and adipose tissue. All membrane-localized enzymes are coloured dark green in the image. First, dihydroxyacetone phosphate (or glycerone phosphate) from glycolysis is used by the cytosolic enzyme glycerol-3-phosphate dehydrogenase [NAD(+)] to synthesize sn-glycerol 3-phosphate. Second, the mitochondrial outer membrane enzyme glycerol-3-phosphate acyltransferase esterifies an acyl-group to the sn-1 position of sn-glycerol 3-phosphate to form 1-acyl-sn-glycerol 3-phosphate (lysophosphatidic acid or LPA). The next three steps are localized to the endoplasmic reticulum membrane. The enzyme 1-acyl-sn-glycerol-3-phosphate acyltransferase converts LPA into phosphatidic acid (1,2-diacyl-sn-glycerol 3-phosphate) by esterifying an acyl-group to the sn-2 position of the glycerol backbone. Next, magnesium-dependent phosphatidate phosphatase catalyzes the conversion of phosphatidic acid into diacylglycerol. Last, the enzyme diacylglycerol O-acyltransferase synthesizes triacylglycerol from diacylglycerol and a fatty acyl-CoA.

## Proteins
Glycerol-3-phosphate dehydrogenase [NAD(+)], cytoplasmic (GPD1, Q5EA88)

## Metabolites
Coenzyme A; DG(14:0/18:3(9Z,12Z,15Z)/0:0); Dihydroxyacetone phosphate; Glycerol 3-phosphate; Hydrogen Ion; LysoPA(14:0/0:0); NAD; NADH; PA(14:0/18:3(9Z,12Z,15Z)); Phosphate; Tetradecanoyl-CoA ; TG(14:0/18:3(9Z,12Z,15Z)/16:0); Water; α-Linolenoyl-CoA

## Reactions among these elements
1. Dihydroxyacetone phosphate + NADH => Glycerol 3-phosphate + NAD; enzyme: Glycerol-3-phosphate dehydrogenase [NAD(+)], cytoplasmic (GPD1)
2. Tetradecanoyl-CoA  + Glycerol 3-phosphate => Coenzyme A + LysoPA(14:0/0:0); enzyme: Glycerol-3-phosphate acyltransferase (GNPAT), glycerol-3-phosphate acyltransferase
3. LysoPA(14:0/0:0) + α-Linolenoyl-CoA => Coenzyme A + PA(14:0/18:3(9Z,12Z,15Z)); enzyme: 1-Acyl-sn-glycerol-3-phosphate acyltransferase (AGPAT1)
4. PA(14:0/18:3(9Z,12Z,15Z)) + Water => DG(14:0/18:3(9Z,12Z,15Z)/0:0) + Phosphate; enzyme: Phosphatidate phosphatase

## References
PMID 16305752, PMID 16276094, PMID 11860120, PMID 19393038, PMID 11827942, PMID 12077321